553201.3 (emmamglass/ProbioticsAndWomensHealth): genome-scale metabolic model of Rothia mucilaginosa ATCC 25296
File 553201.3.sbml in the GitHub repository emmamglass/ProbioticsAndWomensHealth.

The model has 896 reactions, 1003 metabolites and 565 genes. Metabolites by compartment: cytosol 957, extracellular 46.
The model file names no subsystems; reactions are grouped by the subsystem or pathway that their identifiers have in BiGG, VMH, KEGG or MetaCyc, so a group may be only a fragment of its pathway.

Subsystems (reactions, genes):
- Reactions with no subsystem: 94, 69
- Purine metabolism: 60, 71
- Pyrimidine metabolism: 54, 43
- Exchange and demand reactions: 47, 0
- Transport: 39, 0
- Glycolysis / Gluconeogenesis: 26, 32
- Fatty acid biosynthesis: 25, 10
- Cysteine and methionine metabolism: 23, 23
- Porphyrin and chlorophyll metabolism: 21, 24
- Ubiquinone and other terpenoid-quinone biosynthesis: 19, 14
- Phenylalanine, tyrosine and tryptophan biosynthesis: 17, 22
- Valine, leucine and isoleucine biosynthesis: 17, 9
- Glycine, serine and threonine metabolism: 16, 20
- One carbon pool by folate: 15, 11
- Folate biosynthesis: 14, 15
- Alanine, aspartate and glutamate metabolism: 14, 17
- Arginine and proline metabolism: 14, 10
- Valine, leucine and isoleucine degradation: 14, 7
- Terpenoid backbone biosynthesis: 14, 11
- Pantothenate and CoA biosynthesis: 12, 12
- Pentose phosphate pathway: 12, 14
- Fructose and mannose metabolism: 12, 14
- Glycerophospholipid metabolism: 12, 9
- Nicotinate and nicotinamide metabolism: 11, 17
- Amino sugar and nucleotide sugar metabolism: 11, 8
- Phenylalanine metabolism: 10, 9
- Lysine biosynthesis: 9, 10
- Thiamine metabolism: 9, 11
- Riboflavin metabolism: 9, 12
- Starch and sucrose metabolism: 9, 10
- Chlorocyclohexane and chlorobenzene degradation: 9, 2
- Galactose metabolism: 8, 10
- Peptidoglycan biosynthesis: 8, 8
- Citrate cycle (TCA cycle): 7, 10
- Glyoxylate and dicarboxylate metabolism: 7, 14
- Glutathione metabolism: 7, 9
- Drug metabolism - other enzymes: 7, 7
- Fluorobenzoate degradation: 7, 2
- Fatty acid elongation: 7, 1
- Pyruvate metabolism: 6, 7
- Tyrosine metabolism: 6, 8
- Methane metabolism: 6, 6
- Selenocompound metabolism: 6, 13
- Glucosinolate biosynthesis: 6, 1
- Sulfur metabolism: 6, 5
- Nitrogen metabolism: 5, 8
- Chloroalkane and chloroalkene degradation: 5, 8
- Benzoate degradation: 4, 3
- Glycerolipid metabolism: 4, 7
- Histidine metabolism: 4, 4
- Propanoate metabolism: 4, 3
- D-Glutamine and D-glutamate metabolism: 4, 6
- Xylene degradation: 4, 1
- Limonene and pinene degradation: 4, 2
- Biotin metabolism: 3, 3
- Vitamin B6 metabolism: 3, 2
- Butanoate metabolism: 3, 2
- Aminobenzoate degradation: 3, 3
- Streptomycin biosynthesis: 3, 4
- Tryptophan metabolism: 3, 3
- Drug metabolism - cytochrome P450: 3, 5
- Fatty Acid Degradation: 3, 7
- Nitrotoluene degradation: 3, 1
- Biosynthesis of siderophore group nonribosomal peptides: 2, 3
- Sphingolipid metabolism: 2, 2
- D-Alanine metabolism: 2, 3
- Lipopolysaccharide biosynthesis: 2, 2
- Taurine and hypotaurine metabolism: 2, 2
- Aminoacyl-tRNA biosynthesis: 2, 3
- Naphthalene degradation: 2, 5
- Steroid degradation: 2, 2
- Biosynthesis of type II polyketide products: 2, 2
- Biosynthesis of ansamycins: 2, 3
- Carbon fixation in photosynthetic organisms: 2, 3
- Toluene degradation: 2, 1
- beta-Alanine metabolism: 2, 2
- pyruvate fermentation to acetate and lactate I: 1, 7
- Pentose and glucuronate interconversions: 1, 1
- N-Glycan biosynthesis: 1, 5
- cyanate degradation: 1, 2
- lactose degradation II: 1, 1
- methanol oxidation to carbon dioxide: 1, 2
- Synthesis and degradation of ketone bodies: 1, 1
- C5-Branched dibasic acid metabolism: 1, 2
- molybdenum cofactor biosynthesis: 1, 4
- Biosynthesis of unsaturated fatty acids: 1, 2
- Metabolism of xenobiotics by cytochrome P450: 1, 5
- Retinol metabolism: 1, 5
- superpathway of cytosolic glycolysis (plants), pyruvate dehydrogenase and TCA cycle: 1, 5
- Carbon fixation pathways in prokaryotes: 1, 1
- Styrene degradation: 1, 1
- beta-alanine biosynthesis II: 1, 1
- enterobacterial common antigen biosynthesis: 1, 2
- Clavulanic acid biosynthesis: 1, 1
- trehalose degradation I (low osmolarity): 1, 1
- glycerol degradation V: 1, 2
- Lysine degradation: 1, 1
- base-degraded thiamine salvage: 1, 1
- Ether lipid metabolism: 1, 1
- Phenylpropanoid biosynthesis: 1, 1
- rebeccamycin biosynthesis: 1, 1
- superpathway of seleno-compound metabolism: 1, 1
- Lipoic acid metabolism: 1, 1
- unsaturated, even numbered fatty acid beta-oxidation: 1, 1
- nitrite-dependent anaerobic methane oxidation: 1, 0
- mevalonate pathway II (archaea): 1, 0
- nitrogen fixation II (flavodoxin): 1, 0
- Monoterpenoid biosynthesis: 1, 0
- poly(ribitol phosphate) wall teichoic acid biosynthesis I (B. subtilis): 1, 0
- L-leucine degradation I: 1, 0
- nitrate reduction II (assimilatory): 1, 0
- 4-aminophenol degradation: 1, 0
- nitrate reduction V (assimilatory): 1, 0
- L-lysine biosynthesis I: 1, 0
- rubber biosynthesis: 1, 0
- Bisphenol degradation: 1, 0
- nitrate reduction I (denitrification): 1, 0
- iron reduction and absorption: 1, 0
- hydrogen production I: 1, 0

Biomass reaction Biomass Reaction: 0.4 Protein biosynthesis + 0.15 RNA transcription + 0.05 DNA replication + 0.05 Lipid + 0.2 Cell Wall polymer + 0.2 Cofactor Pool + 20 H2O + 20 ATP => Biomass + 20 ADP + 20 Phosphate